One subsystem of Generated by homology with MetaCyc database (JunGeng/Microbiota-D3), a genome-scale metabolic model of an organism or community that the file does not name: 3 reactions and 4 genes.

1. fumarase;fumarate hydratase;fumarase C;fumarase A;fumarase B, EC 4.2.1.2
   (S)-malate <-> fumarate + H2O  (system)
   Genes: WP_012740944.1

2. citrate synthase, EC 2.3.3.16, 2.3.3.1
   acetyl-CoA + oxaloacetate + H2O -> citrate + CoA + H+  (system)
   Genes: WP_012742038.1 or WP_041254321.1

3. isocitrate dehydrogenase;NADP-dependent isocitrate dehydrogenase;NADP+-dependent isocitrate dehydrogenase, EC 1.1.1.42
   NADP+ + D-threo-isocitrate <-> 2-oxoglutarate + CO2 + NADPH  (system)
   Genes: WP_012742807.1

Subsystem: TCA cycle VIII (helicobacter)